One subsystem of 168.12 (emmamglass/PATHGENN), a genome-scale metabolic model of Treponema pallidum subsp. pertenue: 3 reactions and 4 genes.
The model file names no subsystems; reactions are grouped by the subsystem or pathway that their identifiers have in BiGG, VMH, KEGG or MetaCyc, so a group may be only a fragment of its pathway.
Gene identifiers with a prefix, such as tpa:TP_0662, appear to be sequence matches in KEGG and can belong to other species.

reaction | equation | compartment | EC | gene rule | PMID
Fructose-Bisphosphate Aldolase, Putative | Glyceraldehyde3-phosphate + Glycerone-phosphate <-> D-fructose-1,6-bisphosphate | cytosol | 4.1.2.13 | tpa:TP_0662 | -
Phosphofructokinase | ATP + D-fructose-6-phosphate <-> ADP + H+ + D-fructose-1,6-bisphosphate | cytosol | 2.7.1.11 | tpa:TP_0108 | -
5,10-methylenetetrahydromethanopterin:glycine hydroxymethyltransferase | H4MPT + L-Serine <-> 5,10-Methylenetetrahydromethanopterin + H2O + Glycine | cytosol | 2.1.2.-, 2.1.2.1 | fnc:HMPREF0946_01282 or tpw:TPANIC_0329 | -

Subsystem: Methane metabolism